A KEGG organism pathway
Organism: Enterococcus faecium ATCC 8459 = NRRL B-2354 (Prokaryotes > Bacteria > Bacilli > Enterococcus)
Projected from a reference pathway through KEGG orthologs, so not all of it need apply to this organism.

[Reactions]
  CDP-choline + (FucNAc4N)1 (GalNAc)2 (Glc)1 (Rib-ol)1 (P)1 (PP-Und)1 => (Cho)1 (FucNAc4N)1 (GalNAc)2 (Glc)1 (Rib-ol)1 (P)2 (PP-Und)1. CDP-choline + G13199 <=> CMP + G13200 (R12821, EC 2.7.8.-). Catalysed by lipopolysaccharide cholinephosphotransferase: M7W_1404.
  di-trans,poly-cis-Undecaprenyl diphosphate => di-trans,poly-cis-Undecaprenyl phosphate. di-trans,poly-cis-Undecaprenyl diphosphate + H2O <=> di-trans,poly-cis-Undecaprenyl phosphate + Orthophosphate (R05627, EC 3.6.1.27). Catalysed by undecaprenyl-diphosphatase: M7W_1753.
  D-Alanine + (DAG)1 (Glc)2 (GlcNAc)1 (Gro)2 (*)1 (P)2 => (Ala)1 (DAG)1 (Glc)2 (GlcNAc)1 (Gro)2 (*)1 (P)2. ATP + D-Alanine + G13185 <=> AMP + Diphosphate + G13186 (R12812, EC 6.1.1.13). Catalysed by D-alanine--poly(phosphoribitol) ligase subunit 1: M7W_2147; membrane protein involved in D-alanine export: M7W_2146; D-alanine transfer protein: M7W_2144; D-alanine--poly(phosphoribitol) ligase subunit 2: M7W_2145.
  D-Alanine + (DAG)1 (Gal)2 (Glc)1 (Gro)2 (*)1 (P)2 => (Ala)1 (DAG)1 (Gal)2 (Glc)1 (Gro)2 (*)1 (P)2. ATP + D-Alanine + G13192 <=> AMP + Diphosphate + G13193 (R12904, EC 6.1.1.13). Catalysed by D-alanine--poly(phosphoribitol) ligase subunit 1: M7W_2147; membrane protein involved in D-alanine export: M7W_2146; D-alanine transfer protein: M7W_2144; D-alanine--poly(phosphoribitol) ligase subunit 2: M7W_2145.
  CDP-ribitol + (FucNAc4N)1 (Glc)1 (PP-Und)1 => (FucNAc4N)1 (Glc)1 (Rib-ol)1 (P)1 (PP-Und)1. CDP-ribitol + G13196 <=> CMP + G13197 (R12818). Catalysed by teichoic acid ribitol-phosphate transferase: M7W_1399.
  UDP-N-acetyl-D-glucosamine + di-trans,poly-cis-Undecaprenyl phosphate => N-Acetyl-alpha-D-glucosaminyl-diphospho-ditrans,octacis-undecaprenol. UDP-N-acetyl-D-glucosamine + di-trans,poly-cis-Undecaprenyl phosphate <=> N-Acetyl-alpha-D-glucosaminyl-diphospho-ditrans,octacis-undecaprenol + UMP (R12859, EC 2.7.8.33). Catalysed by UDP-GlcNAc:undecaprenyl-phosphate/decaprenyl-phosphate GlcNAc-1-phosphate transferase: M7W_1383.
  D-Alanine + alpha-Glycosylated WTA => (Ala)1 (Glc)1 (GlcNAc)1 (Gro)2 (ManNAc)1 (*)1 (P)2 (PP-Und)1. ATP + D-Alanine + alpha-Glycosylated WTA <=> AMP + Diphosphate + G13180 (R12863, EC 6.1.1.13). Catalysed by D-alanine--poly(phosphoribitol) ligase subunit 1: M7W_2147; membrane protein involved in D-alanine export: M7W_2146; D-alanine transfer protein: M7W_2144; D-alanine--poly(phosphoribitol) ligase subunit 2: M7W_2145.
  D-Alanine + beta-Glycosylated WTA => (Ala)1 (Glc)1 (GlcNAc)1 (Gro)1 (ManNAc)1 (Rib-ol)2 (*)1 (P)3 (PP-Und)1. ATP + D-Alanine + beta-Glycosylated WTA <=> AMP + Diphosphate + G13171 (R12867, EC 6.1.1.13). Catalysed by D-alanine--poly(phosphoribitol) ligase subunit 1: M7W_2147; membrane protein involved in D-alanine export: M7W_2146; D-alanine transfer protein: M7W_2144; D-alanine--poly(phosphoribitol) ligase subunit 2: M7W_2145.
  D-Alanine + alpha-O-GlcNAcylated WTA => (Ala)1 (GlcNAc)2 (Gro)2 (ManNAc)1 (Rib-ol)1 (*)1 (P)3 (PP-Und)1. ATP + D-Alanine + alpha-O-GlcNAcylated WTA <=> AMP + Diphosphate + G13175 (R12871, EC 6.1.1.13). Catalysed by D-alanine--poly(phosphoribitol) ligase subunit 1: M7W_2147; membrane protein involved in D-alanine export: M7W_2146; D-alanine transfer protein: M7W_2144; D-alanine--poly(phosphoribitol) ligase subunit 2: M7W_2145.
  D-Alanine + beta-O-GlcNAcylated WTA => (Ala)1 (GlcNAc)2 (Gro)2 (ManNAc)1 (Rib-ol)1 (*)1 (P)3 (PP-Und)1. ATP + D-Alanine + beta-O-GlcNAcylated WTA <=> AMP + Diphosphate + G13177 (R12873, EC 6.1.1.13). Catalysed by D-alanine--poly(phosphoribitol) ligase subunit 1: M7W_2147; membrane protein involved in D-alanine export: M7W_2146; D-alanine transfer protein: M7W_2144; D-alanine--poly(phosphoribitol) ligase subunit 2: M7W_2145.
  D-Alanine + (GlcNAc)2 (Gro)2 (ManNAc)1 (Rib-ol)1 (*)1 (P)3 (PP-Und)1 => (Ala)1 (GlcNAc)2 (Gro)2 (ManNAc)1 (Rib-ol)1 (*)1 (P)3 (PP-Und)1. ATP + D-Alanine + G13178 <=> AMP + Diphosphate + G13179 (R12875, EC 6.1.1.13). Catalysed by D-alanine--poly(phosphoribitol) ligase subunit 1: M7W_2147; membrane protein involved in D-alanine export: M7W_2146; D-alanine transfer protein: M7W_2144; D-alanine--poly(phosphoribitol) ligase subunit 2: M7W_2145.
  UDP-N-acetyl-alpha-D-glucosamine => UDP-2-acetamido-4-dehydro-2,6-dideoxyglucose. UDP-N-acetyl-alpha-D-glucosamine <=> UDP-2-acetamido-4-dehydro-2,6-dideoxyglucose + H2O (R10266, EC 4.2.1.135). Catalysed by UDP-N-acetylglucosamine 4,6-dehydratase: M7W_1029.
  Phosphatidylglycerol + Glc2-DAG => GroP-Glc2DAG. Phosphatidylglycerol + Glc2-DAG <=> 1,2-Diacyl-sn-glycerol + GroP-Glc2DAG (R12900, EC 2.7.8.20). Catalysed by lipoteichoic acid synthase: M7W_1139, M7W_801.
  Phosphatidylglycerol + GroP-Glc2DAG => Polyglycerolphosphate lipoteichoic acid. n Phosphatidylglycerol + GroP-Glc2DAG <=> n 1,2-Diacyl-sn-glycerol + Polyglycerolphosphate lipoteichoic acid (R12901). Catalysed by lipoteichoic acid synthase: M7W_1139, M7W_801.
  UDP-D-glucose + 1,2-Diacyl-sn-glycerol => alpha-Glc-DAG. UDP-D-glucose + 1,2-Diacyl-sn-glycerol <=> UDP + alpha-Glc-DAG (R12902, EC 2.4.1.337). Catalysed by 1,2-diacylglycerol 3-alpha-glucosyltransferase: M7W_1440.
  Phosphatidylglycerol + GroP-Gal-Glc-DAG => Polyglycerolphosphate lipoteichoic acid. n Phosphatidylglycerol + GroP-Gal-Glc-DAG <=> n 1,2-Diacyl-sn-glycerol + Polyglycerolphosphate lipoteichoic acid (R12813). Catalysed by lipoteichoic acid synthase: M7W_1139, M7W_801.

[Other genes on the map]
  M7W_1025: Cell envelope-associated transcriptional attenuator LytR-CpsA-Psr [K01005; EC 2.7.8.-]
  M7W_1423: Cell envelope-associated transcriptional attenuator LytR-CpsA-Psr [K01005; EC 2.7.8.-]
  M7W_1875: Cell envelope-associated transcriptional attenuator LytR-CpsA-Psr, subfamily A1 [K01005; EC 2.7.8.-]
  M7W_1950: Cell envelope-associated transcriptional attenuator LytR-CpsA-Psr [K01005; EC 2.7.8.-]

This pathway is Teichoic acid biosynthesis - Enterococcus faecium ATCC 8459 = NRRL B-2354.
KEGG pathway efm00552
Class: Metabolism > Glycan biosynthesis and metabolism
